MetaCyc:gluconeogenesis I in an organism or community that the file does not name
Subsystem of Model Exported from COBRA Toolbox (emilpaulitz/PCM), a genome-scale metabolic model of an organism or community that the file does not name. It holds 11 reactions and 29 genes.

reaction | equation | compartment | EC | gene rule | PMID
R00216: (S)-Malate:NADP+ oxidoreductase(oxaloacetate-decarboxylating) | NADP+ + Malate -> NADPH + CO2, carbon dioxide + Pyruvate | chloroplast | 1.1.1.40 | LOC4326769 or lcl_NC_029256.1_prot_XP_015620436.1_3686 or lcl_NC_029256.1_prot_XP_015620445.1_3687 or lcl_NC_029256.1_prot_XP_015621553.1_851 | -
R00199: ATP:pyruvate,water phosphotransferase | H2O, water + Adenosine 5-triphosphate + Pyruvate -> Orthophosphate + Adenosine 5-monophosphate + Phosphoenolpyruvate + 2 H+, proton | chloroplast | 2.7.9.2 | GRMZM2G412611_T01.CDS | -
R00658: 2-phospho-D-glycerate hydro-lyase (phosphoenolpyruvate-forming) | 2-Phosphoglycerate <-> H2O, water + Phosphoenolpyruvate | chloroplast | 4.2.1.11 | LOC4346906 or LOC4348176 or lcl_NC_029264.1_prot_XP_015612055.1_753 | -
R00762: D-Fructose-1,6-bisphosphate 1-phosphohydrolase | H2O, water + Fructose 1,6-bisphosphate -> Orthophosphate + 2 H+, proton + D-Fructose 6-phosphate | chloroplast | 3.1.3.11 | LOC4332364 or lcl_NC_029258.1_prot_XP_015632363.1_1703 | -
R00342: (S)-malate:NAD+ oxidoreductase | NAD+ + Malate <-> NADH + Oxaloacetate + H+, proton | chloroplast | 1.1.1.37 | LOC4327423 | -
R01061: D-glyceraldehyde-3-phosphate:NAD+ oxidoreductase (phosphorylating) | NAD+ + Orthophosphate + Glyceraldehyde 3-phosphate <-> NADH + H+, proton + 3-Phospho-D-glyceroyl phosphate | chloroplast | 1.2.1.12, 1.2.1.59 | LOC4328446 or lcl_NC_029257.1_prot_XP_015627707.1_763 or lcl_NC_029261.1_prot_XP_015641029.1_2827 | -
R01068: D-fructose-1,6-bisphosphate D-glyceraldehyde-3-phosphate-lyase (glycerone-phosphate-forming) | Fructose 1,6-bisphosphate <-> 4 H+, proton + Dihydroxyacetone phosphate + Glyceraldehyde 3-phosphate | chloroplast | 4.1.2.13 | LOC4326074 or LOC4349897 or lcl_NC_029256.1_prot_XP_015643260.1_191 or lcl_NC_029266.1_prot_XP_015616895.1_590 | -
R01015: D-glyceraldehyde-3-phosphate aldose-ketose-isomerase | Glyceraldehyde 3-phosphate <-> Dihydroxyacetone phosphate | chloroplast | 5.3.1.1 | LOC4347691 | -
R01512: ATP:3-phospho-D-glycerate 1-phosphotransferase | Adenosine 5-triphosphate + 3-Phosphoglycerate <-> Adenosine 5-diphosphate + 3-Phospho-D-glyceroyl phosphate | chloroplast | 2.7.2.3 | LOC4339204 or LOC9268592 or lcl_NC_029256.1_prot_XP_015622294.2_4286 or lcl_NC_029257.1_prot_XP_015625860.1_745 or lcl_NC_029260.1_prot_XP_015639410.1_2526 or lcl_NC_029261.1_prot_XP_015644193.1_2844 | -
R02740: alpha-D-Glucose 6-phosphate ketol-isomerase | alpha-D-Glucose 6-phosphate <-> D-Fructose 6-phosphate | chloroplast | 5.3.1.9 | LOC4345842 or LOC4347311 or lcl_NC_029264.1_prot_XP_015611795.1_1349 | -
R01518: D-phosphoglycerate 2,3-phosphomutase | 2-Phosphoglycerate <-> 3-Phosphoglycerate | chloroplast | 5.4.2.11, 5.4.2.12 | LOC4330747 | -

Genes: LOC4326769, lcl_NC_029256.1_prot_XP_015620436.1_3686, lcl_NC_029256.1_prot_XP_015620445.1_3687, lcl_NC_029256.1_prot_XP_015621553.1_851, LOC4327423, LOC4346906, LOC4348176, lcl_NC_029264.1_prot_XP_015612055.1_753, LOC4332364, lcl_NC_029258.1_prot_XP_015632363.1_1703, LOC4347691, LOC4328446, lcl_NC_029257.1_prot_XP_015627707.1_763, lcl_NC_029261.1_prot_XP_015641029.1_2827, LOC4326074, LOC4349897, lcl_NC_029256.1_prot_XP_015643260.1_191, lcl_NC_029266.1_prot_XP_015616895.1_590, LOC4339204, LOC9268592, lcl_NC_029256.1_prot_XP_015622294.2_4286, lcl_NC_029257.1_prot_XP_015625860.1_745, lcl_NC_029260.1_prot_XP_015639410.1_2526, lcl_NC_029261.1_prot_XP_015644193.1_2844, LOC4330747, LOC4345842, LOC4347311, lcl_NC_029264.1_prot_XP_015611795.1_1349, GRMZM2G412611_T01.CDS